Pathway: Arginine and proline metabolism - Streptococcus agalactiae 2603 (serotype V)
KEGG pathway sag00330
Organism: Streptococcus agalactiae 2603 (serotype V) (Prokaryotes > Bacteria > Bacilli > Streptococcus)
Projected from a reference pathway through KEGG orthologs, so not all of it need apply to this organism.
Class: Metabolism > Amino acid metabolism

Proline biosynthesis, glutamate => proline (module M00015, complete in this genome)
Step 1: L-Glutamate => L-Glutamyl 5-phosphate. ATP + L-Glutamate <=> ADP + L-Glutamyl 5-phosphate (R00239, EC 2.7.2.11). Catalysed by glutamate 5-kinase: proB (SAG0283).
Step 2: L-Glutamyl 5-phosphate => L-Glutamate 5-semialdehyde. L-Glutamate 5-semialdehyde + Orthophosphate + NADP+ <=> L-Glutamyl 5-phosphate + NADPH + H+ (R03313, EC 1.2.1.41). Catalysed by glutamate-5-semialdehyde dehydrogenase: proA (SAG0284).
Step 3: L-Glutamate 5-semialdehyde <=> (S)-1-Pyrroline-5-carboxylate. L-Glutamate 5-semialdehyde <=> (S)-1-Pyrroline-5-carboxylate + H2O (R03314). Non-enzymatic.
Step 4: (S)-1-Pyrroline-5-carboxylate <=> L-Proline. L-Proline + NADP+ <=> (S)-1-Pyrroline-5-carboxylate + NADPH + H+ (R01251, EC 1.5.1.2). Catalysed by pyrroline-5-carboxylate reductase: proC (SAG0173).

Further reactions
* (S)-1-Pyrroline-5-carboxylate <=> L-Proline. L-Proline + NAD+ <=> (S)-1-Pyrroline-5-carboxylate + NADH + H+ (R01248, EC 1.5.1.2). Catalysed by pyrroline-5-carboxylate reductase: proC.
* 4-Guanidinobutanamide => 4-Guanidinobutanoate. 4-Guanidinobutanamide + H2O <=> 4-Guanidinobutanoate + Ammonia (R03180, EC 3.5.1.4). Catalysed by amidase: SAG1611, SAG1474.
* L-1-Pyrroline-3-hydroxy-5-carboxylate => Hydroxyproline. Hydroxyproline + NAD+ <=> L-1-Pyrroline-3-hydroxy-5-carboxylate + NADH + H+ (R03291, EC 1.5.1.2). Catalysed by pyrroline-5-carboxylate reductase: proC.
* L-1-Pyrroline-3-hydroxy-5-carboxylate => Hydroxyproline. Hydroxyproline + NADP+ <=> L-1-Pyrroline-3-hydroxy-5-carboxylate + NADPH + H+ (R03293, EC 1.5.1.2). Catalysed by pyrroline-5-carboxylate reductase: proC.

Compounds on the reference map, across all species
CO2; Peptide; Ammonia; S-Adenosyl-L-methionine; Pyruvate; L-Glutamate; Glyoxylate; L-Aspartate; L-Arginine; L-Glutamine; L-Ornithine; Urea; Fumarate; Putrescine; L-Proline; Carbamoyl phosphate; Agmatine; Sarcosine; p-Coumaroyl-CoA; Creatine; Spermidine; L-Citrulline; 4-Aminobutanoate; Feruloyl-CoA; 5-Aminopentanoate; 2,5-Dioxopentanoate; N-Carbamoylputrescine; N-Acetylornithine; L-Aspartate 4-semialdehyde; Nitric oxide; 4-Aminobutyraldehyde; Guanidinoacetate; N-Acetyl-L-glutamate; Spermine; D-Proline; Creatinine; Homocarnosine; 1,3-Diaminopropane; Urea-1-carboxylate; 4-Guanidinobutanoate; N-Carbamoylsarcosine; 5-Amino-2-oxopentanoic acid; S-Adenosylmethioninamine; Hydroxyproline; L-Glutamate 5-semialdehyde; N-Acetyl-L-glutamate 5-semialdehyde; Nopaline; 4-Oxoproline; Phosphocreatine; N-Methylhydantoin; 4-Guanidinobutanal; N-Acetylputrescine; 4-Acetamidobutanoate; 4-Guanidinobutanamide; Phosphoguanidinoacetate; L-Glutamyl 5-phosphate; N2-Succinyl-L-arginine; Norspermidine; N-(L-Arginino)succinate; N2-Succinyl-L-ornithine; cis-4-Hydroxy-D-proline; 1-Pyrroline-2-carboxylate; 5-Guanidino-2-oxopentanoate; (S)-1-Pyrroline-5-carboxylate; N-Acetyl-L-glutamate 5-phosphate; Octopine; L-1-Pyrroline-3-hydroxy-5-carboxylate; 1-Pyrroline-4-hydroxy-2-carboxylate; p-Coumaroylagmatine; N-Succinyl-L-glutamate; N-Succinyl-L-glutamate 5-semialdehyde; N(omega)-Hydroxyarginine; N4-Acetylaminobutanal; L-4-Hydroxyglutamate semialdehyde; Linatine; 2-Oxo-4-hydroxy-5-aminovalerate; Pyrrole-2-carboxylate; L-Arginine phosphate; (4R)-4-Hydroxy-2-oxoglutarate; L-erythro-4-Hydroxyglutamate; Feruloylputrescine; N-Acetyl-L-citrulline; gamma-L-Glutamylputrescine; gamma-Glutamyl-gamma-aminobutyraldehyde; 4-(L-gamma-Glutamylamino)butanoate; N-Succinyl-L-citrulline; Carboxyspermidine; Carboxynorspermidine; Feruloylagmatine; p-Coumaroylputrescine

Modules complete in this genome
* Proline biosynthesis, glutamate => proline (M00015)
